photorespiration II in an organism or community that the file does not name
Subsystem of BH (cumbof/muODE), a genome-scale metabolic model of an organism or community that the file does not name. It holds 7 reactions and 18 genes.

1. Glycolate:NAD+ oxidoreductase (rxn00512_c0), EC 1.1.1.29
   NAD + Glycolate => H+ + Glyoxalate + NADH  (cytosol)
   Genes: CP136423_1_1124 or CP136423_1_2639 or CP136423_1_3071 or CP136423_1_3140 or CP136423_1_3301 or CP136423_1_684 or CP136423_1_814 or CP136423_1_858 or CP136423_1_956
   KEGG R00717; MetaNetX MNXR100331

2. D-Glycerate:NAD+ 2-oxidoreductase (rxn01011_c0), EC 1.1.1.81
   NAD + Glycerate <=> H+ + NADH + Hydroxypyruvate  (cytosol)
   Genes: CP136423_1_2639 or CP136423_1_3071 or CP136423_1_3140 or CP136423_1_3301 or CP136423_1_814 or CP136423_1_858
   KEGG R01388; MetaNetX MNXR100325

3. ATP:(R)-glycerate 2-phosphotransferase (rxn08647_c0), EC 2.7.1.165
   ATP + Glycerate => H+ + ADP + 2-Phospho-D-glycerate  (cytosol)
   Genes: CP136423_1_222 or CP136423_1_348
   KEGG R08572; MetaNetX MNXR100329

4. 2-Phospho-D-glycerate 2,3-phosphomutase (rxn01106_c0), EC 5.4.2.12
   2-Phospho-D-glycerate <=> 3-Phosphoglycerate  (cytosol)
   Genes: CP136423_1_2000 or CP136423_1_342
   KEGG R01518; MetaNetX MNXR102547

5. 5,10-Methylenetetrahydrofolate:glycine hydroxymethyltransferase (rxn00692_c0), EC 2.1.2.1
   H2O + Glycine + 5-10-Methylenetetrahydrofolate <=> L-Serine + Tetrahydrofolate  (cytosol)
   Genes: CP136423_1_3047 or CP136423_1_74 or CP136423_1_867 or CP136423_1_965
   KEGG R00945; MetaNetX MNXR100142

6. 5,10-methylenetetrahydromethanopterin:glycine hydroxymethyltransferase (rxn15964_c0), EC 2.1.2.1
   L-Serine + H4MPT => H2O + Glycine + 5,10-Methylenetetrahydromethanopterin  (cytosol)
   Genes: CP136423_1_3047 or CP136423_1_74 or CP136423_1_867 or CP136423_1_965 Closed in the default model.

7. glycine synthase (rxn00908_c0), EC 1.4.4.2
   NAD + Glycine + Tetrahydrofolate => CO2 + NH3 + NADH + 5-10-Methylenetetrahydrofolate  (cytosol)
   Genes: CP136423_1_680
   KEGG R01221; MetaNetX MNXR100330

Genes: CP136423_1_1124, CP136423_1_2639, CP136423_1_3071, CP136423_1_3140, CP136423_1_3301, CP136423_1_684, CP136423_1_814, CP136423_1_858, CP136423_1_956, CP136423_1_3047, CP136423_1_74, CP136423_1_867, CP136423_1_965, CP136423_1_680, CP136423_1_2000, CP136423_1_342, CP136423_1_222, CP136423_1_348